Drug metabolism - cytochrome P450 in Gardnerella pickettii JCP7659
Subsystem of 1261059.4 (emmamglass/bacterialvaginosis_interactions), a genome-scale metabolic model of Gardnerella pickettii JCP7659. It holds 4 reactions and 2 genes.
The model file names no subsystems; reactions are grouped by the subsystem or pathway that their identifiers have in BiGG, VMH, KEGG or MetaCyc, so a group may be only a fragment of its pathway.
The model names genes by KEGG entries, such as abs:AZOBR_p1130155. These are probably homologs, not this organism's own genes.

1. 4-Glutathionyl Cyclophosphamide Hydrolase, EC 2.5.1.18
   Aldophosphamide + GSH <=> 4-Glutathionyl cyclophosphamide + H2O  (cytosol)
   Genes: abs:AZOBR_p1130155

2. 2-phenyl-1,3-propanediol monocarbamate:NAD+ oxidoreductase, EC 1.1.1.1
   2-Phenyl-1,3-propanediol monocarbamate + NAD <=> 3-Carbamoyl-2-phenylpropionaldehyde + NADH + H+  (cytosol)
   Genes: gvg:HMPREF0421_20841

3. 4-hydroxy-5-phenyltetrahydro-1,3-oxazin-2-one:NAD+ oxidoreductase, EC 1.1.1.1
   4-Hydroxy-5-phenyltetrahydro-1,3-oxazin-2-one + NAD => 5-Phenyl-1,3-oxazinane-2,4-dione + NADH + H+  (cytosol)
   Genes: gvg:HMPREF0421_20841

4. alcophosphamide:NAD+ oxidoreductase, EC 1.1.1.1
   NADH + H+ + Aldophosphamide <=> Alcophosphamide + NAD  (cytosol)
   Genes: gvg:HMPREF0421_20841